# Fructose and mannose metabolism - Sphingomonas sp. FARSPH
KEGG pathway sphf00051
Organism: Sphingomonas sp. FARSPH (Prokaryotes > Bacteria > Alphaproteobacteria > Sphingomonas)
Projected from a reference pathway through KEGG orthologs, so not all of it need apply to this organism.
Class: Metabolism > Carbohydrate metabolism

[GDP-Man biosynthesis, Fru-6P => GDP-Man (module M01000, complete in this genome)]
Step 1: D-Fructose 6-phosphate <=> D-Mannose 6-phosphate. D-Mannose 6-phosphate <=> D-Fructose 6-phosphate (R00772, EC 5.3.1.8). Catalysed by mannose-6-phosphate isomerase: DM480_02800.
Step 2: D-Mannose 6-phosphate <=> D-Mannose 1-phosphate (R01818, EC 5.4.2.8). Catalysed by phosphomannomutase: DM480_04325.
Step 3: D-Mannose 1-phosphate => GDP-mannose. GTP + D-Mannose 1-phosphate <=> Diphosphate + GDP-mannose (R00885, EC 2.7.7.13). Catalysed by mannose-1-phosphate guanylyltransferase: DM480_03880.

[GDP-L-Fuc biosynthesis, GDP-Man => GDP-L-Fuc (module M01016, complete in this genome)]
Step 1: GDP-mannose => GDP-4-dehydro-6-deoxy-D-mannose. GDP-mannose <=> GDP-4-dehydro-6-deoxy-D-mannose + H2O (R00888, EC 4.2.1.47). Catalysed by GDPmannose 4,6-dehydratase: gmd (DM480_17350).
Step 2: GDP-4-dehydro-6-deoxy-D-mannose => GDP-L-fucose. GDP-L-fucose + NADP+ <=> GDP-4-dehydro-6-deoxy-D-mannose + NADPH + H+ (R05692, EC 1.1.1.271). Catalysed by GDP-L-fucose synthase: DM480_17355.

[Further reactions]
- D-Fructose => D-Fructose 6-phosphate. ATP + D-Fructose <=> ADP + D-Fructose 6-phosphate (R00760, EC 2.7.1.4). Catalysed by fructokinase: DM480_04635, DM480_11880.
- D-Fructose 1,6-bisphosphate => D-Fructose 6-phosphate. D-Fructose 1,6-bisphosphate + H2O <=> D-Fructose 6-phosphate + Orthophosphate (R00762, EC 3.1.3.11). Catalysed by fructose-1,6-bisphosphatase I: DM480_05815; fructose-1,6-bisphosphatase II / sedoheptulose-1,7-bisphosphatase: glpX (DM480_09665).
- D-Fructose 1,6-bisphosphate <=> D-Glyceraldehyde 3-phosphate. D-Fructose 1,6-bisphosphate <=> Glycerone phosphate + D-Glyceraldehyde 3-phosphate (R01068, EC 4.1.2.13). Catalysed by fructose-bisphosphate aldolase, class I: DM480_15790.
- D-Glyceraldehyde 3-phosphate <=> Glycerone phosphate (R01015, EC 5.3.1.1). Catalysed by triosephosphate isomerase (TIM): DM480_15570.
- D-Fructose 1-phosphate <=> Glycerone phosphate + D-Glyceraldehyde (R02568, EC 4.1.2.13). Catalysed by fructose-bisphosphate aldolase, class I: DM480_15790.
- D-Fructose 1-phosphate => D-Fructose 1,6-bisphosphate. ATP + D-Fructose 1-phosphate <=> ADP + D-Fructose 1,6-bisphosphate (R13203, EC 2.7.1.56). Catalysed by 1-phosphofructokinase: pfkB (DM480_05800).
- D-Fructose => D-Fructose 1-phosphate. Protein N(pi)-phospho-L-histidine + D-Fructose <=> Protein histidine + D-Fructose 1-phosphate (R03232, EC 2.7.1.202). Catalysed by fructose PTS system EIIBC or EIIC component: DM480_05795.
- D-Mannose => D-Mannose 6-phosphate. Protein N(pi)-phospho-L-histidine + D-Mannose <=> Protein histidine + D-Mannose 6-phosphate (R02630, EC 2.7.1.191). Catalysed by mannose PTS system EIIA component: DM480_14830.
- D-Sorbitol <=> D-Fructose. D-Sorbitol + NAD+ <=> D-Fructose + NADH + H+ (R00875, EC 1.1.1.-). Catalysed by galactitol 2-dehydrogenase / sorbitol dehydrogenase: DM480_14380.
- D-Allose 6-phosphate <=> D-Allulose 6-phosphate (R09030, EC 5.3.1.6). Catalysed by ribose 5-phosphate isomerase B: rpiB (DM480_04255).

[Modules complete in this genome]
- GDP-L-Fuc biosynthesis, GDP-Man => GDP-L-Fuc (M01016)
- GDP-Man biosynthesis, Fru-6P => GDP-Man (M01000)
